A KEGG organism pathway
Organism: Helicobacter pylori OK113 (Prokaryotes > Bacteria > Campylobacterota > Helicobacter)
The steps and any description are KEGG's general ones. This genome's genes are matched to them by orthology.

Reactions
- Hydrogen sulfide => L-Cysteine. O-Acetyl-L-serine + Hydrogen sulfide <=> L-Cysteine + Acetate (R00897, EC 2.5.1.47). Catalysed by cysteine synthase: cysK (HPOK113_0119).

This pathway is Sulfur cycle - Helicobacter pylori OK113.
KEGG pathway hpyo01320
Class: Pathway map

Modules complete in this genome
- Cysteine biosynthesis, serine => cysteine (M00021)
